Cardiolipin Biosynthesis CL(16:1(9Z)/18:1(11Z)/18:1(9Z)/18:1(11Z)) (SMP0069106, PW070119)

Organism: Mus musculus
Category: Metabolic

Description:
Cardiolipin (CL) is an important component of the inner mitochondrial membrane where it constitutes about 20% of the total lipid composition. It is essential for the optimal function of numerous enzymes that are involved in mitochondrial energy metabolism (Wikipedia). Cardiolipin biosynthesis occurs mainly in the mitochondria, but there also exists an alternative synthesis route for CDP-diacylglycerol that takes place in the endoplasmic reticulum. This second route may supplement this pathway. All membrane-localized enzymes are coloured dark green in the image. First, dihydroxyacetone phosphate (or glycerone phosphate) from glycolysis is used by the cytosolic enzyme glycerol-3-phosphate dehydrogenase [NAD(+)] to synthesize sn-glycerol 3-phosphate. Second, the mitochondrial outer membrane enzyme glycerol-3-phosphate acyltransferase esterifies an acyl-group to the sn-1 position of sn-glycerol 3-phosphate to form 1-acyl-sn-glycerol 3-phosphate (lysophosphatidic acid or LPA). Third, the enzyme 1-acyl-sn-glycerol-3-phosphate acyltransferase converts LPA into phosphatidic acid (PA or 1,2-diacyl-sn-glycerol 3-phosphate) by esterifying an acyl-group to the sn-2 position of the glycerol backbone. PA is then transferred to the inner mitochondrial membrane to continue cardiolipin synthesis. Fourth, magnesium-dependent phosphatidate cytidylyltransferase catalyzes the conversion of PA into CDP-diacylglycerol. Fifth, CDP-diacylglycerol--glycerol-3-phosphate 3-phosphatidyltransferase synthesizes phosphatidylglycerophosphate (PGP). Sixth, phosphatidylglycerophosphatase and protein-tyrosine phosphatase dephosphorylates PGP to form phosphatidylglycerol (PG). Last, cardiolipin synthase catalyzes the synthesis of cardiolipin by transferring a phosphatidyl group from a second CDP-diacylglycerol to PG. It requires a divalent metal cation cofactor.

Steps:
1. NADH + Dihydroxyacetone phosphate + Hydrogen Ion => NAD + Glycerol 3-phosphate; enzyme: Glycerol-3-phosphate dehydrogenase [NAD(+)], cytoplasmic (Gpd1)
2. Palmitoleyl-CoA + Glycerol 3-phosphate => Coenzyme A + LPA(16:1(9Z)/0:0); enzyme: Glycerol-3-phosphate acyltransferase 1, mitochondrial (Gpam)
3. LPA(16:1(9Z)/0:0) + cis-Vaccenoyl-CoA => Coenzyme A + PA(16:1(9Z)/18:1(11Z)); enzyme: 1-acyl-sn-glycerol-3-phosphate acyltransferase epsilon (Agpat5)
4. Transport: PA(16:1(9Z)/18:1(11Z)) [Mitochondrial Outer Membrane] => PA(16:1(9Z)/18:1(11Z)) [Mitochondrial Inner Membrane]
5. PA(16:1(9Z)/18:1(11Z)) + Cytidine triphosphate => CDP-DG(16:1(9Z)/18:1(11Z)) + Pyrophosphate; enzyme: Phosphatidate cytidylyltransferase 2 (Cds2); EC 2.7.7.41
6. CDP-DG(16:1(9Z)/18:1(11Z)) + Glycerol 3-phosphate => Cytidine monophosphate + PGP(16:1(9Z)/18:1(11Z)); enzyme: CDP-diacylglycerol--glycerol-3-phosphate 3-phosphatidyltransferase, mitochondrial (Pgs1); EC 2.7.8.5
7. Water + PGP(16:1(9Z)/18:1(11Z)) => PG(16:1(9Z)/18:1(11Z)) + Phosphate; enzyme: Phosphatidylglycerophosphatase and protein-tyrosine phosphatase 1 (Ptpmt1)
8. CDP-DG(18:1(9Z)/18:1(11Z)) + PG(16:1(9Z)/18:1(11Z)) => Cytidine monophosphate + CL(16:1(9Z)/18:1(11Z)/18:1(9Z)/18:1(11Z)); enzyme: Cardiolipin synthase (CMP-forming) (Crls1)

Linked pathways:
Glycolysis via Dihydroxyacetone phosphate

Proteins:
Glycerol-3-phosphate acyltransferase 1, mitochondrial (Gpam, Q61586); Phosphatidylglycerophosphatase and protein-tyrosine phosphatase 1 (Ptpmt1, Q66GT5); CDP-diacylglycerol--glycerol-3-phosphate 3-phosphatidyltransferase, mitochondrial (Pgs1, Q8BHF7); Phosphatidate cytidylyltransferase 2 (Cds2, Q99L43); 1-acyl-sn-glycerol-3-phosphate acyltransferase epsilon (Agpat5, Q9D1E8); Cardiolipin synthase (CMP-forming) (Crls1, Q80ZM8); Glycerol-3-phosphate dehydrogenase [NAD(+)], cytoplasmic (Gpd1, P13707)

Metabolites:
CDP-DG(16:1(9Z)/18:1(11Z)); CDP-DG(18:1(9Z)/18:1(11Z)); CL(16:1(9Z)/18:1(11Z)/18:1(9Z)/18:1(11Z)); Coenzyme A; Cytidine monophosphate; Cytidine triphosphate; Dihydroxyacetone phosphate; Glycerol 3-phosphate; Hydrogen Ion; LPA(16:1(9Z)/0:0); NAD; NADH; PA(16:1(9Z)/18:1(11Z)); PG(16:1(9Z)/18:1(11Z)); PGP(16:1(9Z)/18:1(11Z)); Palmitoleyl-CoA; Phosphate; Pyrophosphate; Water; cis-Vaccenoyl-CoA